Inorganic Ion Transport and Metabolism in Achromobacter xylosoxidans
Subsystem of Achromobacter xylosoxidans GCF_002192705.1 (cristalzucsd/Achromobacter_xylosoxidans), a genome-scale metabolic model of Achromobacter xylosoxidans. It holds 56 reactions and 45 genes.
The model file names no subsystems; reactions are grouped by the subsystem or pathway that their identifiers have in BiGG, VMH, KEGG or MetaCyc, so a group may be only a fragment of its pathway.

reaction | equation | compartment | EC | gene rule | PMID
Hydrogen sulfide oxidation | 2 O2 + Hydrogen sulfide -> 2 H+ + Sulfate | cytoplasm | - | - | -
O2 transport via diffusion (periplasm) | O2 [periplasm] <-> O2 [cytoplasm] | several | - | none (spontaneous) | -
NO transport (diffusion) | Nitric oxide [periplasm] <-> Nitric oxide [cytoplasm] | several | - | none (spontaneous) | -
Nitrious oxide transport (diffusion) | Nitrous oxide [periplasm] <-> Nitrous oxide [cytoplasm] | several | - | none (spontaneous) | -
Ferroxidase | 4 Fe2+ + 4 H+ + O2 -> 2 H2O + 4 Iron (Fe3+) | periplasm | 1.16.3.1 | G_WP_013390908__46__1 [WP_013390908.1] | -
Iron (III) transport via ABC system (periplasm to cytoplasm) | ATP [cytoplasm] + H2O [cytoplasm] + Iron (Fe3+) [periplasm] -> H+ [cytoplasm] + ADP [cytoplasm] + Phosphate [cytoplasm] + Iron (Fe3+) [cytoplasm] | several | 3.6.3.30 | - | -
Ferrichrome Fe(III)-loading reaction (spontaneous) | Ferrichrome minus Fe(III) + Iron (Fe3+) -> Ferrichrome | extracellular | - | none (spontaneous) | -
Aerobactin Fe-loading reaction (spontaneous) | Aerobactin minus Fe3 + Iron (Fe3+) -> Aerobactin | extracellular | - | none (spontaneous) | -
Ferroxamine Fe3-loading reaction (spontaneous) | Iron (Fe3+) + Ferroxamine minus Fe(3) -> Generic ferrioxamine-Fe-III | extracellular | - | none (spontaneous) | -
Fe(III) hydroxamate Fe-loading reaction (spontaneaous) | Iron (Fe3+) + Fe(III)hydoxamate, unloaded -> Fe(III)hydroxamate | extracellular | - | none (spontaneous) | -
Coprogen Fe-loading reaction (spontaneaous) | Coprogen unloaded (no Fe(III)) + Iron (Fe3+) -> Coprogen | extracellular | - | none (spontaneous) | -
Ammonia reversible transport (periplasm) | Ammonium [periplasm] <-> Ammonium [cytoplasm] | several | - | G_WP_088155900__46__1 [WP_088155900.1] | -
Nitrate transport in via nitrite antiport (periplasm) | Nitrate [periplasm] + Nitrite [cytoplasm] -> Nitrite [periplasm] + Nitrate [cytoplasm] | several | - | G_WP_256943036__46__1 [WP_256943036.1] or G_WP_088159218__46__1 [WP_088159218.1] | -
SO2 transport via diffusion (periplasm) | Sulfur dioxide [periplasm] <-> Sulfur dioxide [cytoplasm] | several | - | none (spontaneous) | -
Sulfate transport in via proton symport (periplasm to cytoplasm) | H+ [periplasm] + Sulfate [periplasm] -> H+ [cytoplasm] + Sulfate [cytoplasm] | several | - | - | -
Zinc transport in via permease (no H+) | Zinc [periplasm] -> Zinc [cytoplasm] | several | - | G_WP_054451994__46__1 [WP_054451994.1] | -
Nickel (+2) transport in via permease (no H+) | Nickel [periplasm] -> Nickel [cytoplasm] | several | - | G_WP_088153647__46__1 [WP_088153647.1] | -
Calcium / sodium antiporter (1:1) | Sodium [periplasm] + Calcium [cytoplasm] <-> Calcium [periplasm] + Sodium [cytoplasm] | several | - | - | -
Cobalt transport in via permease (no H+) | Co2+ [periplasm] -> Co2+ [cytoplasm] | several | - | G_WP_088153647__46__1 [WP_088153647.1] | -
Iron (+2) transport in via permease (no H+) | Fe2+ [periplasm] -> Fe2+ [cytoplasm] | several | - | G_WP_054451994__46__1 [WP_054451994.1] | -
Manganese transport in via permease (no H+) | Manganese [periplasm] -> Manganese [cytoplasm] | several | - | G_WP_054451994__46__1 [WP_054451994.1] | -
Chloride transport out via proton antiport (2:1) (periplasm) | H+ [cytoplasm] + 2 Chloride [periplasm] -> H+ [periplasm] + 2 Chloride [cytoplasm] | several | - | G_WP_088157100__46__1 [WP_088157100.1] | -
Magnesium (Mg+2) transport in/out via proton antiport (periplasm) | 2 H+ [cytoplasm] + Magnesium [periplasm] <-> 2 H+ [periplasm] + Magnesium [cytoplasm] | several | - | - | -
Dicitrate Fe(III) binding (spontaneous) | 2 Citrate + Iron (Fe3+) -> Fe(III)dicitrate | extracellular | - | none (spontaneous) | -
Phosphate reversible transport via symport (periplasm) | H+ [periplasm] + Phosphate [periplasm] -> H+ [cytoplasm] + Phosphate [cytoplasm] | several | - | G_WP_088158861__46__1 [WP_088158861.1] | -
Chloride ion transport in via diffusion (periplasm) | Chloride [periplasm] -> Chloride [cytoplasm] | several | - | G_WP_088157100__46__1 [WP_088157100.1] | -
Thiosulfate transport via ABC system (periplasm) | ATP [cytoplasm] + H2O [cytoplasm] + Thiosulfate [periplasm] -> H+ [cytoplasm] + ADP [cytoplasm] + Phosphate [cytoplasm] + Thiosulfate [cytoplasm] | several | 3.6.3.25 | G_WP_088158900__46__1 [WP_088158900.1] | -
Sulfate transport via ABC system (periplasm) | ATP [cytoplasm] + H2O [cytoplasm] + Sulfate [periplasm] -> H+ [cytoplasm] + ADP [cytoplasm] + Phosphate [cytoplasm] + Sulfate [cytoplasm] | several | 3.6.3.25 | G_WP_088158900__46__1 [WP_088158900.1] | -
Phosphate transport via ABC system (uptake, periplasm) | ATP [cytoplasm] + H2O [cytoplasm] + Phosphate [periplasm] -> H+ [cytoplasm] + ADP [cytoplasm] + 2 Phosphate [cytoplasm] | several | 3.6.3.27 | G_WP_088142207__46__1 [WP_088142207.1] and G_WP_088142206__46__1 [WP_088142206.1] and G_WP_059380153__46__1 [WP_059380153.1] and G_WP_088142208__46__1 [WP_088142208.1] | -
Cyanide sulfurtransferase (periplasmic) | Hydrogen cyanide + Thiosulfate -> Thiocyanate + H+ + Sulfite | periplasm | 2.8.1.1 | G_WP_088139276__46__1 [WP_088139276.1] | -
Iron (II) transport in via proton symport (periplasm) | Fe2+ [periplasm] + H+ [periplasm] -> H+ [cytoplasm] + Fe2+ [cytoplasm] | several | - | G_WP_088159630__46__1 [WP_088159630.1] | -
Magnesium (+2) transport in via diffusion | Magnesium [periplasm] -> Magnesium [cytoplasm] | several | - | G_WP_088138587__46__1 [WP_088138587.1] | -
Enterochelin transport (secretion periplasm) | H+ [periplasm] + Enterochelin [periplasm] -> H+ [cytoplasm] + Enterochelin [extracellular] | several | - | G_WP_088138172__46__1 [WP_088138172.1] | -
Enterobactin Fe(III) binding (spontaneous) | Iron (Fe3+) + Enterochelin -> Fe-enterobactin | extracellular | - | none (spontaneous) | -
Phosphate export via facillated diffusion (periplasm) | Phosphate [cytoplasm] -> Phosphate [periplasm] | several | - | G_WP_088157152__46__1 [WP_088157152.1] | -
Fe(III)-(2,3-dihydroxybenzoylserine)3 reductase via NADPH | NADPH + 2 2-3-dihydroxybenzoylserine trimer-Fe-III -> 3 H+ + 2 Fe2+ + NADP+ + 2 2-3-dihydroxybenzoylserine trimer | cytoplasm | - | G_WP_088158255__46__1 [WP_088158255.1] | -
Ferric-dicitrate reductase via nadph | 2 Fe(III)dicitrate + NADPH -> H+ + 2 Fe2+ + NADP+ + 4 Citrate | cytoplasm | - | G_WP_088158255__46__1 [WP_088158255.1] | -
Aminoalkylphosphonate N-acetyltransferase | Acetyl-CoA + Aminomethylphosphonate -> 2-N-acetamidomethylphosphonate + CoA | cytoplasm | - | G_WP_088158240__46__1 [WP_088158240.1] | -
Magnesium (Mg+2) ABC transporter (ubtake, periplasm) | ATP [cytoplasm] + Magnesium [periplasm] + H2O [cytoplasm] -> H+ [cytoplasm] + Magnesium [cytoplasm] + ADP [cytoplasm] + Phosphate [cytoplasm] | several | 3.6.3.2 | G_WP_088158908__46__1 [WP_088158908.1] | -
Nickel transport via ABC system (uptake, periplasm) | ATP [cytoplasm] + Nickel [periplasm] + H2O [cytoplasm] -> H+ [cytoplasm] + Nickel [cytoplasm] + ADP [cytoplasm] + Phosphate [cytoplasm] | several | 3.6.3.24 | (G_WP_088138456__46__1 [WP_088138456.1] and G_WP_088155911__46__1 [WP_088155911.1] and G_WP_088156394__46__1 [WP_088156394.1] and G_WP_088141477__46__1 [WP_088141477.1] and G_WP_088139087__46__1 [WP_088139087.1]) or G_WP_088158908__46__1 [WP_088158908.1] | -
Molybdate transport via ABC system (periplasm) | ATP [cytoplasm] + Molybdate [periplasm] + H2O [cytoplasm] -> H+ [cytoplasm] + ADP [cytoplasm] + Phosphate [cytoplasm] + Molybdate [cytoplasm] | several | 3.6.3.29 | G_WP_088153545__46__1 [WP_088153545.1] and G_WP_054452904__46__1 [WP_054452904.1] and G_WP_088153547__46__1 [WP_088153547.1] | -
Tungstate transport via ABC system (periplasm) | ATP [cytoplasm] + Tungstate [periplasm] + H2O [cytoplasm] -> H+ [cytoplasm] + ADP [cytoplasm] + Phosphate [cytoplasm] + Tungstate [cytoplasm] | several | 3.6.3.55 | G_WP_088153545__46__1 [WP_088153545.1] and G_WP_054452904__46__1 [WP_054452904.1] and G_WP_088153547__46__1 [WP_088153547.1] | -
Sodium proton antiporter (H:NA is 2) (periplasm) | 2 H+ [periplasm] + Sodium [cytoplasm] -> 2 H+ [cytoplasm] + Sodium [periplasm] | several | - | G_WP_088158483__46__1 [WP_088158483.1] | -
Selenatenate transport via ABC system (periplasm) | ATP [cytoplasm] + Selenate [periplasm] + H2O [cytoplasm] -> H+ [cytoplasm] + ADP [cytoplasm] + Phosphate [cytoplasm] + Selenate [cytoplasm] | several | - | G_WP_088159655__46__1 [WP_088159655.1] | -
Fe-enterobactin transport via ABC system (periplasm) | ATP [cytoplasm] + H2O [cytoplasm] + Fe-enterobactin [periplasm] -> H+ [cytoplasm] + ADP [cytoplasm] + Phosphate [cytoplasm] + Fe-enterobactin [cytoplasm] | several | 3.6.3.34 | G_WP_143218595__46__1 [WP_143218595.1] | -
Fe-enterobactin reduction via nadph | NADPH + 2 Fe-enterobactin -> H+ + 2 Fe2+ + NADP+ + 2 Enterochelin | cytoplasm | - | G_WP_088158255__46__1 [WP_088158255.1] | -
Ferric-dicitrate transport via ABC system (periplasm) | ATP [cytoplasm] + H2O [cytoplasm] + Fe(III)hydroxamate [periplasm] -> H+ [cytoplasm] + ADP [cytoplasm] + Phosphate [cytoplasm] + Fe(III)hydroxamate [cytoplasm] | several | - | G_WP_088153933__46__1 [WP_088153933.1] and G_WP_088157182__46__1 [WP_088157182.1] | -
Iron transport from ferric-dicitrate via ABC system (periplasm) | ATP [cytoplasm] + H2O [cytoplasm] + Fe(III)dicitrate [periplasm] -> H+ [cytoplasm] + ADP [cytoplasm] + Phosphate [cytoplasm] + Iron (Fe3+) [cytoplasm] + 2 Citrate [cytoplasm] | several | - | G_WP_088157182__46__1 [WP_088157182.1] and G_WP_088153933__46__1 [WP_088153933.1] | -
Zinc (Zn+2) transport via ABC system (periplasm) | Zinc [periplasm] + ATP [cytoplasm] + H2O [cytoplasm] -> H+ [cytoplasm] + ADP [cytoplasm] + Phosphate [cytoplasm] + Zinc [cytoplasm] | several | 3.6.3.5 | G_WP_088158648__46__1 [WP_088158648.1] and G_WP_088158647__46__1 [WP_088158647.1] and G_WP_088158649__46__1 [WP_088158649.1] | -
Potassium transport in via proton symport (periplasm) | H+ [periplasm] + Potassium [periplasm] -> H+ [cytoplasm] + Potassium [cytoplasm] | several | - | G_WP_088143280__46__1 [WP_088143280.1] or G_WP_059378200__46__1 [WP_059378200.1] | -
Potassium transport out via proton antiport (periplasm) | H+ [periplasm] + Potassium [cytoplasm] -> H+ [cytoplasm] + Potassium [periplasm] | several | - | G_WP_088155409__46__1 [WP_088155409.1] | -
Potassium ABC transporter (periplasm) | ATP [cytoplasm] + H2O [cytoplasm] + Potassium [periplasm] -> H+ [cytoplasm] + ADP [cytoplasm] + Phosphate [cytoplasm] + Potassium [cytoplasm] | several | 3.6.3.10, 3.6.3.12 | G_WP_088138721__46__1 [WP_088138721.1] and G_WP_088155455__46__1 [WP_088155455.1] and (G_WP_088155453__46__1 [WP_088155453.1] or G_WP_088155453__46__1 [WP_088155453.1]) | -
Copper (Cu+2) ABC transporter (periplasm) | ATP [cytoplasm] + Copper [cytoplasm] + H2O [cytoplasm] -> Copper [periplasm] + H+ [cytoplasm] + ADP [cytoplasm] + Phosphate [cytoplasm] | several | 3.6.3.4 | G_WP_256943003__46__1 [WP_256943003.1] or G_WP_088153580__46__1 [WP_088153580.1] or G_WP_088153580__46__1 [WP_088153580.1] | -
Copper transport in via permease (no H+) | Copper [periplasm] -> Copper [cytoplasm] | several | - | G_WP_054451994__46__1 [WP_054451994.1] | -
Cadmium (Cd+2) ABC transporter (periplasm) | Cadmium [cytoplasm] + ATP [cytoplasm] + H2O [cytoplasm] -> H+ [cytoplasm] + Cadmium [periplasm] + ADP [cytoplasm] + Phosphate [cytoplasm] | several | 3.6.3.46, 3.6.3.3 | G_WP_256943003__46__1 [WP_256943003.1] | -
Cadmium (+2) transport in via permease (no H+) | Cadmium [periplasm] -> Cadmium [cytoplasm] | several | - | G_WP_054451994__46__1 [WP_054451994.1] | -